Cardiolipin Biosynthesis CL(18:2(9Z,12Z)/22:6(4Z,7Z,10Z,13Z,16Z,19Z)/18:4(6Z,9Z,12Z,15Z)/22:6(4Z,7Z,10Z,13Z,16Z,19Z)) (SMP0255817)

Organism: Homo sapiens
Category: Metabolite Pathway / Metabolic

Description
Cardiolipin (CL) is an important component of the inner mitochondrial membrane where it constitutes about 20% of the total lipid composition. It is essential for the optimal function of numerous enzymes that are involved in mitochondrial energy metabolism (Wikipedia). Cardiolipin biosynthesis occurs mainly in the mitochondria, but there also exists an alternative synthesis route for CDP-diacylglycerol that takes place in the endoplasmic reticulum. This second route may supplement this pathway. All membrane-localized enzymes are coloured dark green in the image. First, dihydroxyacetone phosphate (or glycerone phosphate) from glycolysis is used by the cytosolic enzyme glycerol-3-phosphate dehydrogenase [NAD(+)] to synthesize sn-glycerol 3-phosphate. Second, the mitochondrial outer membrane enzyme glycerol-3-phosphate acyltransferase esterifies an acyl-group to the sn-1 position of sn-glycerol 3-phosphate to form 1-acyl-sn-glycerol 3-phosphate (lysophosphatidic acid or LPA). Third, the enzyme 1-acyl-sn-glycerol-3-phosphate acyltransferase converts LPA into phosphatidic acid (PA or 1,2-diacyl-sn-glycerol 3-phosphate) by esterifying an acyl-group to the sn-2 position of the glycerol backbone. PA is then transferred to the inner mitochondrial membrane to continue cardiolipin synthesis. Fourth, magnesium-dependent phosphatidate cytidylyltransferase catalyzes the conversion of PA into CDP-diacylglycerol. Fifth, CDP-diacylglycerol--glycerol-3-phosphate 3-phosphatidyltransferase synthesizes phosphatidylglycerophosphate (PGP). Sixth, phosphatidylglycerophosphatase and protein-tyrosine phosphatase dephosphorylates PGP to form phosphatidylglycerol (PG). Last, cardiolipin synthase catalyzes the synthesis of cardiolipin by transferring a phosphatidyl group from a second CDP-diacylglycerol to PG. It requires a divalent metal cation cofactor.

References
PMID 16678169, PMID 21173190, PMID 22409430, PMID 16460752, PMID 24549054, PMID 7772607, PMID 14702039, PMID 17974005